Path2Models BMID000000140491: Glycosphingolipid biosynthesis - ganglio series
Organism: Streptococcus pneumoniae serotype 2 (strain D39 / NCTC 7466)
2 reactions and 2 genes.
The model assigns no subsystems; reactions are grouped by the KEGG pathway of their KEGG reaction, so a group may be only a fragment of its pathway. Arrows are two-way because the pipeline did not curate directions.

reaction | equation | compartment | EC | gene rule | PMID
MNXR56880_i: (N-Acetylneuraminyl)-galactosylglucosylceramide N-acetylgalactosaminyltransferase | H(+) + UDP + beta-D-GalNAc-(1->4)-[alpha-Neu5Ac-(2->3)]-beta-D-Gal-(1->4)-beta-D-Glc-(1<->1')-Cer <=> UDP-N-acetyl-alpha-D-galactosamine + alpha-N-acetylneuraminyl-(2->3)-alpha-D-galactosyl-(1->4)-beta-D-glucosyl-(1<->1)-ceramide | intracellular | 2.4.1.165, 2.4.1.92 | SPD_0063 or SPD_1969 | -
MNXR59672_i: N-Acetyl-D-galactosaminyl-(N-acetylneuraminyl)-D-galactosyl-D- glucosylceramide N-acetylhexosaminohydrolase | H2O + beta-D-GalNAc-(1->4)-[alpha-Neu5Ac-(2->3)]-beta-D-Gal-(1->4)-beta-D-Glc-(1<->1')-Cer <=> N-acetyl-D-galactosamine + alpha-N-acetylneuraminyl-(2->3)-alpha-D-galactosyl-(1->4)-beta-D-glucosyl-(1<->1)-ceramide | intracellular | 3.2.1.52 | SPD_0063 or SPD_1969 | -